Amino sugar and nucleotide sugar metabolism in Neisseria meningitidis serogroup B (strain M01-240149)
Subsystem of Path2Models BMID000000142824, a genome-scale metabolic model of Neisseria meningitidis serogroup B (strain M01-240149). It holds 20 reactions and 14 genes.
The model assigns no subsystems; reactions are grouped by the KEGG pathway of their KEGG reaction, so a group may be only a fragment of its pathway. Arrows are two-way because the pipeline did not curate directions.

reaction | equation | compartment | EC | gene rule | PMID
MNXR37123_i: UTP:alpha-D-glucose-1-phosphate uridylyltransferase | H(+) + diphosphate(3-) + UDP-D-glucose(2-) <=> H(+) + UTP (3-) + alpha-D-glucose 1-phosphate(2-) | intracellular | 2.7.7.9 | NMBM01240149_1459 | -
MNXR34277_i: alpha-D-Glucose 1-phosphate 1,6-phosphomutase | alpha-D-glucose 6-phosphate(2-) <=> alpha-D-glucose 1-phosphate(2-) | intracellular | 5.4.2.10, 5.4.2.2, 5.4.2.5, 5.4.2.6, 5.4.2.8 | NMBM01240149_1299 | -
MNXR5200_i: UTP:N-acetyl-alpha-D-glucosamine-1-phosphate uridylyltransferase | H(+) + diphosphate(3-) + UDP-N-acetyl-alpha-D-glucosamine(2-) <=> H(+) + UTP (3-) + N-acetyl-alpha-D-glucosamine 1-phosphate(2-) | intracellular | 2.7.7.23 | NMBM01240149_0036 | -
MNXR2417_i: Acetyl-CoA:D-glucosamine-1-phosphate N-acetyltransferase | H(+) + CoA + N-acetyl-alpha-D-glucosamine 1-phosphate(2-) <=> acetyl-CoA(4-) + alpha-D-glucosamine 1-phosphate(1-) | intracellular | 2.3.1.157 | NMBM01240149_0036 | -
MNXR4183_i: D-Glucosamine 1-phosphate 1,6-phosphomutase | alpha-D-glucosamine 1-phosphate(1-) <=> 2-ammonio-2-deoxy-D-glucopyranose 6-phosphate(1-) | intracellular | 5.4.2.10, 5.4.2.2 | NMBM01240149_0493 | -
MNXR37162_i: L-glutamine:D-fructose-6-phosphate isomerase (deaminating) | L-glutamine zwitterion + beta-D-fructofuranose 6-phosphate(2-) <=> 2-ammonio-2-deoxy-D-glucopyranose 6-phosphate(1-) + L-glutamate | intracellular | 2.6.1.16 | NMBM01240149_0029 | -
MNXR37125_i: D-glucosamine-6-phosphate aminohydrolase (ketol isomerizing) | H2O + 2-ammonio-2-deoxy-D-glucopyranose 6-phosphate(1-) <=> NH4(+) + beta-D-fructofuranose 6-phosphate(2-) | intracellular | 3.5.99.6 | NMBM01240149_0029 | -
MNXR35757_i: alpha-D-Glucose 6-phosphate ketol-isomerase | beta-D-fructofuranose 6-phosphate(2-) <=> alpha-D-glucose 6-phosphate(2-) | intracellular | 5.3.1.9 | NMBM01240149_0767 or NMBM01240149_1750 | -
MNXR14890_i: ATP:alpha-D-glucose 6-phosphotransferase | H(+) + alpha-D-glucose 6-phosphate(2-) + ADP <=> ATP + alpha-D-glucose | intracellular | 2.7.1.1, 2.7.1.2 | NMBM01240149_0765 | -
MNXR14977_i: Polyphosphate:D-glucose 6-phosphotransferase | an oligophosphate + alpha-D-glucose <=> an oligophosphate + alpha-D-glucose 6-phosphate(2-) | intracellular | 2.7.1.63 | NMBM01240149_0765 | -
MNXR4351_i: D-mannose 6-phosphate 1,6-phosphomutase | alpha-D-mannose 1-phosphate(2-) <=> D-mannopyranose 6-phosphate(2-) | intracellular | 5.4.2.8 | NMBM01240149_1299 | -
MNXR55998_i: UDP-glucose 4-epimerase | UDP-D-glucose(2-) <=> UDP-alpha-D-galactose | intracellular | 5.1.3.2 | NMBM01240149_0063 | -
MNXR1223_i: CTP:N-acetylneuraminate cytidylyltransferase | H(+) + diphosphate(3-) + CMP-N-acetyl-beta-neuraminate <=> N-acetylneuraminate + CTP(3-) | intracellular | 2.7.7.43 | NMBM01240149_0068 | -
MNXR59284_i: phosphoenolpyruvate:N-acetyl-D-mannosamine C-(1-carboxyvinyl)transferase (phosphate-hydrolysing, 2-carboxy-2-oxoethyl-forming) | H2O + N-acetyl-alpha-D-mannosamine + phosphoenolpyruvate <=> N-acetylneuraminate + phosphate | intracellular | 2.5.1.56, 4.1.3.19 | NMBM01240149_0067 | -
MNXR15600_i: CTP:N-glycoloylneuraminate cytidylyltransferase | H(+) + diphosphate(3-) + CMP-N-glycoloyl-beta-neuraminate(2-) <=> N-glycoloylneuraminate + CTP(3-) | intracellular | 2.7.7.43 | NMBM01240149_0068 | -
MNXR55980_i: Phosphoenolpyruvate:UDP-N-acetyl-D-glucosamine 1-carboxyvinyl-transferase | UDP-N-acetyl-alpha-D-glucosamine(2-) + phosphoenolpyruvate <=> UDP-N-acetyl-3-O-(1-carboxylatovinyl)-alpha-D-glucosamine + phosphate | intracellular | 2.5.1.7 | NMBM01240149_0012 | -
MNXR56251_i: UDP-N-acetylmuramate:NADP+ oxidoreductase | H(+) + NADH(2-) + UDP-N-acetyl-3-O-(1-carboxylatovinyl)-alpha-D-glucosamine <=> UDP-N-acetyl-alpha-D-muramate + NAD(+) | intracellular | 1.1.1.158 | NMBM01240149_1280 | -
MNXR55988_i: UDP-N-acetylmuramate:NADP+ oxidoreductase | H(+) + UDP-N-acetyl-3-O-(1-carboxylatovinyl)-alpha-D-glucosamine + NADPH <=> NADP(+) + UDP-N-acetyl-alpha-D-muramate | intracellular | 1.1.1.158 | NMBM01240149_1280 | -
MNXR5635_i: chitobiose N-acetylglucosaminohydrolase | N,N'-diacetylchitobiose + H2O <=> 2 N-acetyl-D-glucosamine | intracellular | 3.2.1.52 | NMBM01240149_1573 | -
MNXR54955_i: phosphoenolpyruvate:N-acetyl-D-mannosamine-6-phosphate C-(1-carboxyvinyl)transferase (phosphate-hydrolysing, 2-carboxy-2-oxoethyl-forming) | N-acetyl-D-mannosamine-6-phosphate + H2O + phosphoenolpyruvate <=> N-acetylneuraminate-9-phosphate + phosphate | intracellular | 2.5.1.56, 2.5.1.57 | NMBM01240149_0067 | -

Genes: NMBM01240149_0767, NMBM01240149_1750, NMBM01240149_1299, NMBM01240149_0765, NMBM01240149_1459, NMBM01240149_0063, NMBM01240149_0029, NMBM01240149_0036, NMBM01240149_0068, NMBM01240149_0493, NMBM01240149_0012, NMBM01240149_1280, NMBM01240149_0067, NMBM01240149_1573